Caprolactam degradation in Mycobacterium tuberculosis K
Subsystem of 1249615.4 (emmamglass/PATHGENN), a genome-scale metabolic model of Mycobacterium tuberculosis K. It holds 4 reactions and 10 genes.
The model file names no subsystems; reactions are grouped by the subsystem or pathway that their identifiers have in BiGG, VMH, KEGG or MetaCyc, so a group may be only a fragment of its pathway.
Gene identifiers with a prefix, such as pmad:BAY61_15805, appear to be sequence matches in KEGG and can belong to other species.

1. N-cyclohexylformamide hydro-lyase (rxn04023_c), EC 4.2.1.103
   N-Cyclohexylformamide + H+ ⇌ Cyclohexyl isocyanide + H2O  (cytosol)
   Genes: mtv:RVBD_1930c or pmad:BAY61_15805 or led:BBK82_29120

2. Cyclohexanone,Nadph:Oxygen Oxidoreductase (6-Hydroxylating 1,2-Lactonizing) (rxn01598_c), EC 1.14.13.22
   Cyclohexanone + NADPH + O2 + H+ → 2-Oxepanone + H2O + NADP  (cytosol)
   Genes: mfj:MFLOJ_28280 or mbb:BCG_1454c or mmi:MMAR_0403

3. epsilon-Caprolactone lactonohydrolase (rxn02663_c), EC 3.1.1.-, 3.1.1.17
   2-Oxepanone + H2O → 6-Hydroxyhexanoate + H+  (cytosol)
   Genes: age:AA314_00828 or dsu:Dsui_1821 or mia:OCU_18760 or mul:MUL_2832

4. rxn04472 (rxn04472_c), EC 1.14.13.22
   2-Hydroxycyclohexan-1-one + NADPH + O2 + H+ → 1-Oxa-2-oxo-3-hydroxycycloheptane + H2O + NADP  (cytosol)
   Genes: mfj:MFLOJ_28280 or mbb:BCG_1454c or mmi:MMAR_0403